Membrane Lipid Metabolism in an organism or community that the file does not name
Subsystem of prueba_sbml (anvasquezre/cobrapy_pipeline), a genome-scale metabolic model of an organism or community that the file does not name. It holds 3 reactions.
The model file names no subsystems; reactions are grouped by the subsystem or pathway that their identifiers have in BiGG, VMH, KEGG or MetaCyc, so a group may be only a fragment of its pathway.

1. Acetyl-CoA C-acetyltransferase (ACACT1r), EC 2.3.1.9
   2 Acetyl-CoA <=> Acetoacetyl-CoA + CoA  (cytosol)

2. 3-hydroxyacyl-CoA dehydrogenase (HACD1i), EC 1.1.1.35
   (S)-3-Hydroxybutanoyl-CoA + NAD+ <=> Acetoacetyl-CoA + H+ + NADH  (cytosol)

3. 3-hydroxyacyl-CoA dehydratase (3-hydroxybutanoyl-CoA) (ECOAH1), EC 4.2.1.150, 4.2.1.17, 4.2.1.55
   (S)-3-Hydroxybutanoyl-CoA <=> Crotonyl-CoA + H2O  (cytosol)